Path2Models BMID000000142119: Pyruvate metabolism
Organism: Leptolyngbya sp. PCC 7376
28 reactions and 29 genes.
The model assigns no subsystems; reactions are grouped by the KEGG pathway of their KEGG reaction, so a group may be only a fragment of its pathway. Arrows are two-way because the pipeline did not curate directions.

- methylglyoxal + glutathione <-> (R)-S-lactoylglutathionate(1-) in the intracellular. (R)-S-Lactoylglutathione methylglyoxal-lyase (isomerizing) (EC 4.4.1.5), encoded by Lepto7376_3386.
- H(+) + malonyl-CoA(5-) + ADP + phosphate <-> acetyl-CoA(4-) + ATP + bicarbonate in the intracellular. Acetyl-CoA:carbon-dioxide ligase (ADP-forming) (EC 6.4.1.2), encoded by Lepto7376_0334 or Lepto7376_1015 or Lepto7376_2736 or Lepto7376_3961.
- dihydrolipoylprotein + acetyl-CoA(4-) <-> CoA + [Dihydrolipoyllysine-residue acetyltransferase] S-acetyldihydrolipoyllysine in the intracellular. acetyl-CoA:enzyme N6-(dihydrolipoyl)lysine S-acetyltransferase (EC 2.3.1.12), encoded by Lepto7376_2191 or Lepto7376_1509 or Lepto7376_3154 or Lepto7376_3323.
- H(+) + [Dihydrolipoyllysine-residue acetyltransferase] S-acetyldihydrolipoyllysine + Thiamine diphosphate <-> 2-Hydroxyethyl-ThPP + Enzyme N6-(lipoyl)lysine in the intracellular. R03270 (EC 1.2.4.1), encoded by Lepto7376_1509 or Lepto7376_3323 or Lepto7376_2191 or Lepto7376_3154.
- H(+) + H(+) + pyruvate + Thiamine diphosphate <-> CO(2) + 2-Hydroxyethyl-ThPP in the intracellular. pyruvate:thiamin diphosphate acetaldehydetransferase (decarboxylating) (EC 1.2.4.1, 2.2.1.6, 4.1.1.1), encoded by Lepto7376_1509 or Lepto7376_3323 or Lepto7376_1462 or Lepto7376_1774 or Lepto7376_2398 or Lepto7376_2191 or Lepto7376_3154.
- H(+) + oxaloacetate + phosphate <-> CO(2) + H2O + phosphoenolpyruvate in the intracellular. phosphate:oxaloacetate carboxy-lyase (adding phosphate;phosphoenolpyruvate-forming) (EC 4.1.1.31), encoded by Lepto7376_3252.
- NAD(+) + (S)-malate <-> NADH(2-) + CO(2) + pyruvate in the intracellular. (S)-malate:NAD+ oxidoreductase (decarboxylating) (EC 1.1.1.38, 1.1.1.39, 1.1.1.40, 4.1.1.3), encoded by Lepto7376_0483.
- H(+) + CO(2) + reduced ferredoxin + acetyl-CoA(4-) <-> CoA + oxidized ferredoxin + pyruvate in the intracellular. pyruvate:ferredoxin 2-oxidoreductase (CoA-acetylating) (EC 1.2.7.-, 1.2.7.1), encoded by Lepto7376_0364 or Lepto7376_1509 or Lepto7376_2191 or Lepto7376_3154 or Lepto7376_3323.
- H(+) + NADH(2-) + pyruvate <-> (S)-lactate + NAD(+) in the intracellular. (S)-Lactate:NAD+ oxidoreductase (EC 1.1.1.27), encoded by Lepto7376_2691.
- 2 H(+) + pyruvate + 2 ferrocytochrome c <-> (S)-lactate + 2 ferricytochrome c in the intracellular. (S)-Lactate:ferricytochrome-c 2-oxidoreductase (EC 1.1.2.3), encoded by Lepto7376_2691.
- pyruvate + (S)-malate <-> (S)-lactate + oxaloacetate in the intracellular. (S)-Lactate:oxaloacetate oxidoreductase (EC 1.1.99.7), encoded by Lepto7376_2691.
- H(+) + NADH(2-) + oxaloacetate <-> NAD(+) + (S)-malate in the intracellular. (S)-malate:NAD+ oxidoreductase (EC 1.1.1.299, 1.1.1.37, 1.1.1.38), encoded by Lepto7376_2148.
- H(+) + oxaloacetate + NADPH <-> NADP(+) + (S)-malate in the intracellular. (S)-malate:NADP+ oxidoreductase (EC 1.1.1.299, 1.1.1.82), encoded by Lepto7376_2148.
- H(+) + NADH(2-) + Enzyme N6-(lipoyl)lysine <-> dihydrolipoylprotein + NAD(+) in the intracellular. enzyme N6-(dihydrolipoyl)lysine:NAD+ oxidoreductase (EC 1.8.1.4), encoded by Lepto7376_3154 or Lepto7376_1509 or Lepto7376_2191 or Lepto7376_3323.
- H(+) + NADH(2-) + acetyl-CoA(4-) <-> CoA + acetaldehyde + NAD(+) in the intracellular. acetaldehyde:NAD+ oxidoreductase (CoA-acetylating) (EC 1.2.1.10), encoded by Lepto7376_0366.
- CO(2) + ADP + phosphoenolpyruvate <-> ATP + oxaloacetate in the intracellular. ATP:oxaloacetate carboxy-lyase (transphosphorylating;phosphoenolpyruvate-forming) (EC 4.1.1.49), encoded by Lepto7376_3252.
- H(+) + oxaloacetate + GTP <-> CO(2) + GDP(2-) + phosphoenolpyruvate in the intracellular. GTP:oxaloacetate carboxy-lyase (adding GTP;phosphoenolpyruvate-forming) (EC 4.1.1.32), encoded by Lepto7376_3252.
- H(+) + CO(2) + phosphoenolpyruvate + IDP <-> ITP(3-) + oxaloacetate in the intracellular. ITP:oxaloacetate carboxy-lyase (adding ITP; phosphoenolpyruvate-forming) (EC 4.1.1.32, 4.1.1.49), encoded by Lepto7376_3252.
- pyruvate + ATP <-> H(+) + ADP + phosphoenolpyruvate in the intracellular. ATP:pyruvate 2-O-phosphotransferase (EC 2.7.1.40), encoded by Lepto7376_1233 or Lepto7376_2941 or Lepto7376_0918 or Lepto7376_2129 or Lepto7376_2278.
- H2O + pyruvate + ATP <-> 2 H(+) + AMP + phosphoenolpyruvate + phosphate in the intracellular. ATP:pyruvate,water phosphotransferase (EC 2.7.9.2), encoded by Lepto7376_0918 or Lepto7376_2129 or Lepto7376_2278 or Lepto7376_1233.
- pyruvate + ribonucleoside triphosphate <-> ribonucleoside diphosphate + phosphoenolpyruvate in the intracellular. NTP:pyruvate O2-phosphotransferase (EC 2.7.1.40), encoded by Lepto7376_1233 or Lepto7376_0918 or Lepto7376_2129 or Lepto7376_2278.
- CoA + pyruvate <-> acetyl-CoA(4-) + formate in the intracellular. Acetyl-CoA:formate C-acetyltransferase (EC 1.97.1.4, 2.3.1.54), encoded by Lepto7376_0364 or Lepto7376_1509 or Lepto7376_2191 or Lepto7376_3154 or Lepto7376_3323.
- H2O + acetyl-CoA(4-) + 3-methyl-2-oxobutanoate <-> H(+) + CoA + (2S)-2-isopropylmalate(2-) in the intracellular. acetyl-CoA:3-methyl-2-oxobutanoate C-acetyltransferase (thioester-hydrolysing, carboxymethyl-forming) (EC 2.3.3.13, 4.1.3.12), encoded by Lepto7376_3569 or Lepto7376_4379.
- H(+) + AMP + acetyl-CoA(4-) <-> CoA + acetyl AMP in the intracellular. acetyl adenylate:CoA acetyltransferase (EC 6.2.1.1), encoded by Lepto7376_1341.
- H(+) + acetate + ATP <-> diphosphate(3-) + acetyl AMP in the intracellular. ATP:acetate adenylyltransferase (EC 6.2.1.1), encoded by Lepto7376_1341.
- CoA + acetate + ATP <-> acetyl-CoA(4-) + ADP + phosphate in the intracellular. Acetate:CoA ligase (ADP-forming) (EC 6.2.1.13), encoded by Lepto7376_1341.
- H2O + acetyl phosphate(2-) <-> H(+) + acetate + phosphate in the intracellular. Acetyl phosphate phosphohydrolase (EC 3.6.1.7), encoded by Lepto7376_1497.
- succinate(2-) + Ubiquinone <-> Ubiquinol + fumarate(2-) in the intracellular. Succinate:ubiquinone oxidoreductase (EC 1.3.5.1), encoded by Lepto7376_2275 or Lepto7376_4269.